Chemical_SBO_model_complete_after_complete_adding_reactions (manuelgloeckler/ncmw): Alternate Carbon Metabolism
Organism: an organism or community that the file does not name
73 reactions and 56 genes.
The model file names no subsystems; reactions are grouped by the subsystem or pathway that their identifiers have in BiGG, VMH, KEGG or MetaCyc, so a group may be only a fragment of its pathway.

reaction | equation | compartment | EC | gene rule | PMID
12PPDt: S-Propane-1,2-diol facilitated transport | (S)-Propane-1,2-diol [extracellular space] <-> (S)-Propane-1,2-diol [cytosol] | several | - | NP_438850.1 | -
5DGLCNR: 5-dehydro-D-gluconate reductase | 5-Dehydro-D-gluconate + H+ + NADPH <-> D-Gluconate + NADP+ | cytosol | 1.1.1.69 | NP_438221.1 | -
A5PISO: Arabinose-5-phosphate isomerase | D-Ribulose 5-phosphate <-> D-Arabinose 5-phosphate | cytosol | 5.3.1.13 | NP_439820.1 | -
ACACCT: Acetyl-CoA:acetoacetyl-CoA transferase | Acetoacetate + Acetyl-CoA -> Acetoacetyl-CoA + Acetate | cytosol | 2.8.3.8 | G_NP_438932_1 or NP_438933.1 or (G_NP_438932_1 and NP_438933.1) | -
ACM6PH: N-acetylmuramate 6-phosphate hydrolase | N-acetylmuramate 6-phosphate + H2O -> N-Acetyl-D-glucosamine 6-phosphate + D-Lactate | cytosol | 4.2.1.126 | NP_438913.1 | -
AGDC: N-acetylglucosamine-6-phosphate deacetylase | N-Acetyl-D-glucosamine 6-phosphate + H2O -> Acetate + D-Glucosamine 6-phosphate | cytosol | 3.5.1.25 | NP_438309.1 | -
G6PDA: Glucosamine-6-phosphate deaminase | D-Glucosamine 6-phosphate + H2O -> D-Fructose 6-phosphate + Ammonium | cytosol | 3.5.99.6 | NP_438310.1 | -
M1PD: Mannitol-1-phosphate 5-dehydrogenase | D-Mannitol 1-phosphate + NAD+ <-> D-Fructose 6-phosphate + H+ + NADH | cytosol | 1.1.1.17 | - | -
SBTPD: Sorbitol-6-phosphate dehydrogenase | NAD+ + D-Sorbitol 6-phosphate <-> D-Fructose 6-phosphate + H+ + NADH | cytosol | 1.1.1.140 | - | -
AMANAPEr: N-acetylmannosamine 6-phosphate epimerase | N-Acetyl-D-mannosamine 6-phosphate <-> N-Acetyl-D-glucosamine 6-phosphate | cytosol | 5.1.3.9 | NP_438314.1 | -
ACNML: N-Acetylneuraminate lyase | N-Acetylneuraminate -> N-Acetyl-D-mannosamine + Pyruvate | cytosol | 4.1.3.3 | NP_438311.1 | -
AMANK: N-acetyl-D-mannosamine kinase | N-Acetyl-D-mannosamine + ATP -> N-Acetyl-D-mannosamine 6-phosphate + ADP + H+ | cytosol | 2.7.1.60 | NP_438313.1 | -
ALCD1: Alcohol dehydrogenase (methanol) | Methanol + NAD+ <-> Formaldehyde + H+ + NADH | cytosol | 1.1.1.244 | NP_439088.1 | -
ALCD19: Alcohol dehydrogenase (glycerol) | D-Glyceraldehyde + H+ + NADH <-> Glycerol + NAD+ | cytosol | 1.1.1.72 | NP_438353.1 | -
GLYK: Glycerol kinase | ATP + Glycerol -> ADP + Glycerol 3-phosphate + H+ | cytosol | 2.7.1.30 | NP_438851.1 | -
G3PD2: Glycerol-3-phosphate dehydrogenase (NADP) | Glycerol 3-phosphate + NADP+ <-> Dihydroxyacetone phosphate + H+ + NADPH | cytosol | 1.1.1.94 | NP_438763.1 | -
FCLPA: L-fuculose 1-phosphate aldolase | L-Fuculose 1-phosphate <-> Dihydroxyacetone phosphate + L-Lactaldehyde | cytosol | 4.1.2.17 | G_NP_438769_1 or NP_439173.1 | -
TGBPA: Tagatose-bisphosphate aldolase | D-Tagatose 1,6-biphosphate <-> Dihydroxyacetone phosphate + Glyceraldehyde 3-phosphate | cytosol | 4.1.2.40 | - | -
LCADi: Lactaldehyde dehydrogenase | H2O + L-Lactaldehyde + NAD+ -> 2 H+ + L-Lactate + NADH | cytosol | 1.2.1.22 | NP_438353.1 | -
ALLTAMH: Allantoate amidohydrolase | Allantoate + 2 H+ + 2 H2O -> CO2 + 2 Ammonium + (-)-Ureidoglycolate | cytosol | 3.5.3.9 | NP_438746.1 | -
ARABDI: L-fucose isomerase | D Arabinose <-> D-Ribulose | cytosol | 5.3.1.3 | G_NP_438772_2 or NP_438865.1 | -
ASCBPL: L-ascorbate 6-phosphate lactonase | L-ascorbate-6-phosphate + H2O -> 3-keto-L-gulonate-6-phosphate + H+ | cytosol | 3.1.1.- | - | -
KG6PDC: 3-keto-L-gulonate 6-phosphate decarboxylase | 3-keto-L-gulonate-6-phosphate + H+ -> CO2 + L-Xylulose 5-phosphate | cytosol | 4.1.1.85 | NP_439184.1 | -
X5PL3E: L-xylulose 5-phosphate 3-epimerase | L-Xylulose 5-phosphate -> L-Ribulose 5-phosphate | cytosol | 5.1.3.22 | NP_439186.1 | -
RBP4E: L-ribulose-phosphate 4-epimerase | L-Ribulose 5-phosphate <-> D-Xylulose 5-phosphate | cytosol | 5.1.3.4 | NP_439185.1 | -
BUTCT: Acetyl-CoA:butyrate-CoA transferase | Acetyl-CoA + Butyrate (n-C4:0) -> Acetate + Butanoyl-CoA | cytosol | 2.8.3.8 | G_NP_438932_1 or NP_438933.1 or (G_NP_438932_1 and NP_438933.1) | -
FAO4: Fatty acid oxidation (Butanoyl-CoA ) | Butanoyl-CoA + FAD + H2O + NAD+ -> Acetoacetyl-CoA + FADH2 + H+ + NADH | cytosol | - | - | -
DC6PH: Diacetylchitobiose-6-phosphate hydrolase | Diacetylchitobiose-6-phosphate + H2O -> N-Acetyl-D-glucosamine + N-Acetyl-D-glucosamine 6-phosphate | cytosol | - | - | -
DHAPT: Dihydroxyacetone phosphotransferase | Dihydroxyacetone + Phosphoenolpyruvate -> Dihydroxyacetone phosphate + Pyruvate | cytosol | 2.7.1.121 | G_NP_439854_1 and NP_439855.1 | -
DRBK: Deoxyribokinase | ATP + Deoxyribose -> 2-Deoxy-D-ribose 5-phosphate + ADP + H+ | cytosol | 2.7.1.15 | - | -
DRPA: Deoxyribose-phosphate aldolase | 2-Deoxy-D-ribose 5-phosphate -> Acetaldehyde + Glyceraldehyde 3-phosphate | cytosol | 4.1.2.4 | NP_439273.1 | -
FCI: L-fucose isomerase | L-Fucose <-> L-fuculose | cytosol | 5.3.1.3 | NP_438772.2 | -
FCLK: L-fuculokinase | ATP + L-fuculose -> ADP + L-Fuculose 1-phosphate + H+ | cytosol | 2.7.1.51 | NP_438771.1 | -
FFSD: Beta-fructofuranosidase | H2O + Sucrose 6-phosphate -> D-Fructose + D-Glucose 6-phosphate | cytosol | 3.2.1.26 | - | -
XYLI2: Xylose isomerase | D-Glucose <-> D-Fructose | cytosol | 5.3.1.5 | NP_439269.1 | -
PGMT: Phosphoglucomutase | D-Glucose 1-phosphate <-> D-Glucose 6-phosphate | cytosol | 5.4.2.5 | NP_438649.1 | -
FRUK: Fructose-1-phosphate kinase | ATP + D-Fructose 1-phosphate -> ADP + D-Fructose 1,6-bisphosphate + H+ | cytosol | 2.7.1.56 | NP_438608.1 | -
G2PP: Glycerol-2-phosphate phosphatase | Glycerol 2-phosphate + H2O -> Glycerol + Phosphate | cytosol | 3.1.3.19 | NP_439097.1 | -
G2PPpp: Glycerol 2-phosphate phosphatase (periplasmic) | Glycerol 2-phosphate + H2O -> Glycerol + Phosphate | periplasm | 3.1.3.19 | NP_438653.1 | -
GALKr: Galactokinase | ATP + D-Galactose <-> ADP + Alpha-D-Galactose 1-phosphate + H+ | cytosol | 2.7.1.6 | NP_438979.2 | -
UGLT: UDPglucose--hexose-1-phosphate uridylyltransferase | Alpha-D-Galactose 1-phosphate + UDPglucose <-> D-Glucose 1-phosphate + UDPgalactose | cytosol | 2.7.7.12 | NP_438980.1 | -
MLTP1: Maltodextrin phosphorylase (maltopentaose) | Maltopentaose + Phosphate <-> D-Glucose 1-phosphate + Maltotetraose | cytosol | 2.4.1.1 | - | -
MLTP2: Maltodextrin phosphorylase (maltohexaose) | Maltohexaose + Phosphate <-> D-Glucose 1-phosphate + Maltopentaose | cytosol | 2.4.1.1 | - | -
MLTP3: Maltodextrin phosphorylase (maltoheptaose) | Maltoheptaose + Phosphate <-> D-Glucose 1-phosphate + Maltohexaose | cytosol | 2.4.1.1 | - | -
AMALT4: Amylomaltase (maltohexaose) | Maltose + Maltohexaose -> D-Glucose + Maltoheptaose | cytosol | 2.4.1.25 | NP_439507.1 | -
AMALT3: Amylomaltase (maltopentaose) | Maltose + Maltopentaose -> D-Glucose + Maltohexaose | cytosol | 2.4.1.25 | NP_439507.1 | -
AMALT2: Amylomaltase (maltotetraose) | Maltose + Maltotetraose -> D-Glucose + Maltopentaose | cytosol | 2.4.1.25 | NP_439507.1 | -
MLTG2: Maltodextrin glucosidase (maltotetraose) | H2O + Maltotetraose -> D-Glucose + Maltotriose | cytosol | - | - | -
AMALT1: Amylomaltase (maltotriose) | Maltose + Maltotriose -> D-Glucose + Maltotetraose | cytosol | 2.4.1.25 | NP_439507.1 | -
MLTG1: Maltodextrin glucosidase (maltotriose) | H2O + Maltotriose -> D-Glucose + Maltose | cytosol | 3.2.1.20 | - | -
UDPG4E: UDPglucose 4-epimerase | UDPglucose <-> UDPgalactose | cytosol | 5.1.3.2 | G_NP_438515_1 or NP_439175.1 | -
GALM2pp: Aldose-1-epimerase | Beta D-Galactose -> D-Galactose | periplasm | 5.1.3.3 | NP_438978.1 | -
GLTPD: Galactitol-1-phosphate dehydrogenase | Galactitol 1-phosphate + NAD+ <-> H+ + NADH + D-Tagatose 6-phosphate | cytosol | 1.1.1.251, 1.1.1. | NP_438226.1 | -
PFK_2: Phosphofructokinase | ATP + D-Tagatose 6-phosphate -> ADP + H+ + D-Tagatose 1,6-biphosphate | cytosol | 2.7.1.56 | G_NP_438608_1 or NP_439145.1 | -
HPYRRx: Hydroxypyruvate reductase (NADH) | H+ + Hydroxypyruvate + NADH -> (R)-Glycerate + NAD+ | cytosol | 1.1.1.81 | NP_439705.1 | -
TRSARr: Tartronate semialdehyde reductase | 2-Hydroxy-3-oxopropanoate + H+ + NADH <-> (R)-Glycerate + NAD+ | cytosol | 1.1.1.60 | NP_439171.1 | -
HXCT: Acetyl-CoA:hexanoate-CoA transferase | Acetyl-CoA + Hexanoate (n-C6:0) -> Acetate + Hexanoyl-CoA (n-C6:0CoA) | cytosol | 2.8.3.8 | G_NP_438932_1 or NP_438933.1 or (G_NP_438932_1 and NP_438933.1) | -
MANAO: Mannonate oxidoreductase | D-Mannonate + NAD+ <-> D-Fructuronate + H+ + NADH | cytosol | 1.1.1.57 | - | -
MANPGH: 2-O-alpha-mannosyl-6-phosphate-D-glycerate hydrolase | H2O + 2(alpha-D-Mannosyl-6-phosphate)-D-glycerate -> (R)-Glycerate + D-Mannose 6-phosphate | cytosol | 3.2.1.170 | - | -
PMANM: Phosphomannomutase | D-Mannose 1-phosphate <-> D-Mannose 6-phosphate | cytosol | 5.4.2.8 | NP_438900.2 | -
MNNH: D-mannonate hydrolyase | D-Mannonate -> 2-Dehydro-3-deoxy-D-gluconate + H2O | cytosol | 4.2.1.8 | NP_438228.1 | -
DDGLK: 2-dehydro-3-deoxygluconokinase | 2-Dehydro-3-deoxy-D-gluconate + ATP -> 2-Dehydro-3-deoxy-D-gluconate 6-phosphate + ADP + H+ | cytosol | 2.7.1.45 | NP_438222.1 | -
OBTFL: 2-Oxobutanoate formate lyase | 2-Oxobutanoate + CoA -> Formate + Propanoyl-CoA | cytosol | 2.3.1.54 | G_NP_438190_1 or NP_438347.1 or (G_NP_438190_1 and NP_438347.1) or (G_NP_438347_1 and NP_438348.1) or (G_NP_438190_1 and NP_438347.1 and NP_438348.1) | -
PTA2: Phosphate acetyltransferase | Phosphate + Propanoyl-CoA -> CoA + Propanoyl phosphate | cytosol | 2.3.1.8 | NP_439359.1 | -
PPAKr: Propionate kinase | ADP + Propanoyl phosphate <-> ATP + Propionate (n-C3:0) | cytosol | 2.7.2.15 | - | -
ACCOAL: Acetate-CoA ligase (ADP-forming) | ATP + CoA + Propionate (n-C3:0) -> ADP + Phosphate + Propanoyl-CoA | cytosol | 6.2.1.13 | - | -
PGLYCP: Phosphoglycolate phosphatase | 2-Phosphoglycolate + H2O -> Glycolate + Phosphate | cytosol | 3.1.3.18 | NP_438722.1 | -
PPM: Phosphopentomutase | Alpha-D-Ribose 1-phosphate <-> Alpha-D-Ribose 5-phosphate | cytosol | 5.4.2, 5.4.2.2, 5.4.2.7 | NP_438900.2 | -
R5PPpp: Ribose 5-phosphate phosphatase | H2O + Alpha-D-Ribose 5-phosphate -> Phosphate + D-Ribose | periplasm | - | NP_438653.1 | -
RBK: Ribokinase | ATP + D-Ribose -> ADP + H+ + Alpha-D-Ribose 5-phosphate | cytosol | 2.7.1.15 | NP_438663.1 | -
XYLI1: Xylose isomerase | D-Xylose <-> D-Xylulose | cytosol | 5.3.1.5 | NP_439269.1 | -
XYLK: Xylulokinase | ATP + D-Xylulose -> ADP + H+ + D-Xylulose 5-phosphate | cytosol | 2.7.1.17 | NP_439270.1 | -
XYLK2: L-xylulokinase | ATP + L-Xylulose -> ADP + H+ + L-Xylulose 5-phosphate | cytosol | 2.7.1.53 | NP_439187.1 | -